SRR9220787.asm1 (Gibbons-Lab/2021_microbiome_course_data): Lysine degradation
Organism: an organism or community that the file does not name
3 reactions and 4 genes.
The model file names no subsystems; reactions are grouped by the subsystem or pathway that their identifiers have in BiGG, VMH, KEGG or MetaCyc, so a group may be only a fragment of its pathway.

1. BUTCT2
   Acetoacetate + Butanoyl-CoA => Acetoacetyl-CoA + Butyrate (n-C4:0)  (cytosol)
   Genes: k141_155_172 and k141_155_173

2. GCDH
   Glutaryl-CoA mitochondria <=> Crotonoyl-CoA + CO2 + H+  (cytosol)
   Genes: k141_77_5

3. OGDE1
   2 Oxoadipate + Lipoamide + H+ => S-Glutaryldihydrolipoamide + CO2  (cytosol)
   Genes: k141_111_23

Genes: k141_155_172, k141_155_173, k141_77_5, k141_111_23